One subsystem of GCA_025147485.1 (dienerlab/2026_strain_course), a genome-scale metabolic model of an organism or community that the file does not name: 3 reactions and 5 genes.

1. Malonyl-CoA:[acyl-carrier-protein] S-malonyltransferase, EC 2.3.1.85, 2.3.1.86
   Malonyl-CoA + ACP -> CoA + Malonyl-acyl-carrierprotein-  (cytosol)
   Genes: CP102263_1_2935 or CP102263_1_461 or CP102263_1_597 or CP102263_1_758
   KEGG R01626; MetaNetX MNXR101421

2. malonyl-[acyl-carrier-protein] carboxy-lyase, EC 2.3.1.-, 2.3.1.41, 4.1.1.-
   H+ + Malonyl-acyl-carrierprotein- -> CO2 + Acetyl-ACP  (cytosol)
   KEGG R09482; MetaNetX MNXR101327

3. dTDP-4-amino-4,6-dideoxy-D-glucose acetyltransferase, EC 4.6.1.12
   Acetyl-CoA + dTDP-4-amino-4,6-dideoxy-D-galactose -> H+ + CoA + dTDP-4-acetamido-4,6-dideoxy-D-galactose  (cytosol)
   Genes: CP102263_1_2935 or CP102263_1_310
   KEGG R10142; MetaNetX MNXR104757

Subsystem: mupirocin biosynthesis